Pathway: Methane metabolism - Salmonella enterica subsp. enterica serovar Newport USMARC-S3124.1
KEGG pathway senn00680
Organism: Salmonella enterica subsp. enterica serovar Newport USMARC-S3124.1 (Prokaryotes > Bacteria > Enterobacteria > Salmonella)
Genes are placed on KEGG's reference pathway by orthology. The organism may not use every step.
Class: Metabolism > Energy metabolism

Methane is metabolized principally by methanotrophs and methanogens in the global carbon cycle. Methanotrophs consume methane as the only source of carbon, while methanogens produce methane as a metabolic byproduct. Methylotrophs, which are microorganisms that can obtain energy for growth by oxidizing one-carbon compounds, such as methanol and methane, are situated between methanotrophs and methanogens. Methanogens can obtain energy for growth by converting a limited number of substrates to methane under anaerobic conditions. Three types of methanogenic pathways are known: CO2 to methane, methanol to methane, and acetate to methane. Methanogens use 2-mercaptoethanesulfonate (CoM; coenzyme M) as the terminal methyl carrier in methanogenesis and have four enzymes for CoM biosynthesis. Coenzyme B-Coenzyme M heterodisulfide reductase (Hdr), requiring for the final reaction steps of methanogenic pathway, is divided into two types: cytoplasmic HdrABC in most methanogens and membrane-bound HdrED in Methanosarcina species. In methanotrophs and methyltrophs methane is oxidized to form formaldehyde, which is at the diverging point for further oxidation to CO2 for energy source and assimilation for biosynthesis. There are three pathways that convert formaldehyde to C2 or C3 compounds: serine pathway, ribulose monophosphate pathway, and xylulose monophosphate pathway. The first two pathways are found in prokaryotes and the third is found in yeast. As a special case of methylotrophs, various amines can be used as carbon sources in trimethylamine metabolism.

Serine biosynthesis, glycerate-3P => serine (module M00020, complete in this genome):
Step 1: 3-Phospho-D-glycerate => 3-Phosphonooxypyruvate. 3-Phospho-D-glycerate + NAD+ <=> 3-Phosphonooxypyruvate + NADH + H+ (R01513, EC 1.1.1.95). Catalysed by D-3-phosphoglycerate dehydrogenase / 2-oxoglutarate reductase: SN31241_41760.
Step 2: 3-Phosphonooxypyruvate => O-Phospho-L-serine. O-Phospho-L-serine + 2-Oxoglutarate <=> 3-Phosphonooxypyruvate + L-Glutamate (R04173, EC 2.6.1.52). Catalysed by phosphoserine aminotransferase: SN31241_19900.
Step 3: O-Phospho-L-serine => L-Serine. O-Phospho-L-serine + H2O <=> L-Serine + Orthophosphate (R00582, EC 3.1.3.3). Catalysed by phosphoserine phosphatase: SN31241_9550.

Formaldehyde assimilation, xylulose monophosphate pathway (module M00344, partly present):
Step 1: Formaldehyde => Glycerone. Reaction R01440. No gene is listed for this step.
Step 2: Glycerone => Glycerone phosphate. Reaction R01011. No gene is listed for this step.
Step 3: Glycerone phosphate <=> D-Fructose 1,6-bisphosphate. D-Fructose 1,6-bisphosphate <=> Glycerone phosphate + D-Glyceraldehyde 3-phosphate (R01068, EC 4.1.2.13). Catalysed by fructose-bisphosphate aldolase, class II: SN31241_41840; fructose-bisphosphate aldolase, class I: SN31241_32520.
Step 4: D-Fructose 1,6-bisphosphate => D-Fructose 6-phosphate. D-Fructose 1,6-bisphosphate + H2O <=> D-Fructose 6-phosphate + Orthophosphate (R00762, EC 3.1.3.11). Catalysed by fructose-1,6-bisphosphatase II: SN31241_41940, SN31241_46030; fructose-1,6-bisphosphatase I: SN31241_8040.

Further reactions:
* Glycine => L-Serine. 5,10-Methylenetetrahydrofolate + Glycine + H2O <=> Tetrahydrofolate + L-Serine (R00945, EC 2.1.2.1). Catalysed by glycine hydroxymethyltransferase: SN31241_36640.
* 2-Phospho-D-glycerate <=> Phosphoenolpyruvate. 2-Phospho-D-glycerate <=> Phosphoenolpyruvate + H2O (R00658, EC 4.2.1.11). Catalysed by enolase 1/2/3: SN31241_40560.
* Phosphoenolpyruvate => Oxaloacetate. Orthophosphate + Oxaloacetate <=> H2O + Phosphoenolpyruvate + CO2 (R00345, EC 4.1.1.31). Catalysed by phosphoenolpyruvate carboxylase: SN31241_45670.
* Oxaloacetate => (S)-Malate. (S)-Malate + NAD+ <=> Oxaloacetate + NADH + H+ (R00342, EC 1.1.1.37). Catalysed by malate dehydrogenase: SN31241_44830.
* Acetate <=> Acetyl phosphate. ATP + Acetate <=> ADP + Acetyl phosphate (R00315, EC 2.7.2.1). Catalysed by acetate kinase: SN31241_34430.
* Acetyl phosphate <=> Acetyl-CoA. Acetyl-CoA + Orthophosphate <=> CoA + Acetyl phosphate (R00230, EC 2.3.1.8). Catalysed by phosphate acetyltransferase: SN31241_34440.
* Acetate <=> Acetyl-CoA. ATP + Acetate + CoA <=> AMP + Diphosphate + Acetyl-CoA (R00235, EC 6.2.1.1). Catalysed by acetyl-CoA synthetase: SN31241_5940.
* (2R)-3-Sulfolactate => 3-Sulfopyruvate. (2R)-3-Sulfolactate + NAD+ <=> 3-Sulfopyruvate + NADH + H+ (R07136, EC 1.1.1.37). Catalysed by malate dehydrogenase: SN31241_44830.
* D-Fructose 6-phosphate => D-Fructose 1,6-bisphosphate. ATP + D-Fructose 6-phosphate <=> ADP + D-Fructose 1,6-bisphosphate (R00756, EC 2.7.1.11). Catalysed by 6-phosphofructokinase 1: SN31241_46250; 6-phosphofructokinase 2: SN31241_24010.
* L-Serine => 5,10-Methylenetetrahydromethanopterin. L-Serine + 5,6,7,8-Tetrahydromethanopterin <=> 5,10-Methylenetetrahydromethanopterin + Glycine + H2O (R09099, EC 2.1.2.1). Catalysed by glycine hydroxymethyltransferase: SN31241_36640.
* 2-Phospho-D-glycerate <=> 3-Phospho-D-glycerate (R01518, EC 5.4.2.11, 5.4.2.12). Catalysed by 2,3-bisphosphoglycerate-dependent phosphoglycerate mutase: SN31241_17710; 2,3-bisphosphoglycerate-independent phosphoglycerate mutase: SN31241_1760; 2,3-bisphosphoglycerate-dependent phosphoglycerate mutase: SN31241_9620.
* Formate => CO2. Formate + NAD+ <=> H+ + CO2 + NADH (R00519, EC 1.17.1.9). Catalysed by formate dehydrogenase major subunit: SN31241_46980, SN31241_46990; formate dehydrogenase iron-sulfur subunit: SN31241_47000; formate dehydrogenase subunit gamma: SN31241_47010.
* CO2 => Formate. CO2 + Hydrogen <=> Formate (R12754, EC 1.17.98.5). Catalysed by formate dehydrogenase (hydrogenase) / hydrogen-dependent carbon dioxide reductase: SN31241_6030, SN31241_6040.
* Pyruvate => Phosphoenolpyruvate. ATP + Pyruvate + H2O <=> AMP + Phosphoenolpyruvate + Orthophosphate (R00199, EC 2.7.9.2). Catalysed by pyruvate, water dikinase: SN31241_24220.
* S-(Hydroxymethyl)glutathione => S-Formylglutathione. S-(Hydroxymethyl)glutathione + NAD+ <=> S-Formylglutathione + NADH + H+ (R06983, EC 1.1.1.284). Catalysed by S-(hydroxymethyl)glutathione dehydrogenase / alcohol dehydrogenase: SN31241_27010.
* S-Formylglutathione => Formate. S-Formylglutathione + H2O <=> Formate + Glutathione (R00527, EC 3.1.2.12). Catalysed by S-formylglutathione hydrolase: SN31241_33060.
* Trimethylamine N-oxide => Trimethylamine. Trimethylamine + 2 Ferricytochrome c + H2O <=> Trimethylamine N-oxide + 2 Ferrocytochrome c + 2 H+ (R02560, EC 1.7.2.3). Catalysed by trimethylamine-N-oxide reductase (cytochrome c): SN31241_530.

Other genes on the map:
* SN31241_520: Cytochrome c-type protein TorC [K03532]
* SN31241_540: Chaperone protein torD [K03533]

Modules complete in this genome:
* Serine biosynthesis, glycerate-3P => serine (M00020)
